One subsystem of modelKMX_PH20 (edkerk/pcSecYeastSpecies), a genome-scale metabolic model of an organism or community that the file does not name: 21473 reactions and 269 genes (part 5 of 102).
The model file names no subsystems; reactions are grouped by the subsystem or pathway that their identifiers have in BiGG, VMH, KEGG or MetaCyc, so a group may be only a fragment of its pathway.

- 22 H2O[endoplasmic reticulum] + 22 ATP [endoplasmic reticulum] + KLMA_20272_OG_M1_M9 [endoplasmic reticulum] -> 22 H+[endoplasmic reticulum] + 22 phosphate [endoplasmic reticulum] + 22 ADP [endoplasmic reticulum] + KLMA_20272_OG_M1_M9_misf [endoplasmic reticulum]. KLMA 20272 OG M1 M9 ERAD misfold sec Kar2p complex, no gene assigned.
- Glucose(3)Mannose(9)GlucoseNAc(2)-PP-dolichol [endoplasmic reticulum] + KLMA_20284 [endoplasmic reticulum] -> dolichyl phosphate[endoplasmic reticulum] + KLMA_20284_G3M9 [endoplasmic reticulum]. KLMA_20284_ERNG_NG_OSTC_complex ER N-glycosylation, no gene assigned.
- H2O[endoplasmic reticulum] + KLMA_20284_G3M9 [endoplasmic reticulum] -> D-glucose[endoplasmic reticulum] + KLMA_20284_G2M9 [endoplasmic reticulum]. KLMA_20284_ERNG_FLI_NG_Cwh41p_complex ER Glycan trimming I, no gene assigned.
- H2O[endoplasmic reticulum] + KLMA_20284_G2M9 [endoplasmic reticulum] -> D-glucose[endoplasmic reticulum] + KLMA_20284_G1M9 [endoplasmic reticulum]. KLMA_20284_ERNG_FLII_NG_Rot2p_complex ER Glycan trimming II, no gene assigned.
- H2O[endoplasmic reticulum] + KLMA_20284_G1M9 [endoplasmic reticulum] -> D-glucose[endoplasmic reticulum] + KLMA_20284_M9 [endoplasmic reticulum]. KLMA_20284_ERNG_FLIII_NG_Rot2p_complex ER Glycan trimming III, no gene assigned.
- H2O[endoplasmic reticulum] + KLMA_20284_M9 [endoplasmic reticulum] -> D-mannose [endoplasmic reticulum] + KLMA_20284_M8 [endoplasmic reticulum]. KLMA_20284_ERNG_FLIV_NG_Mns1p_complex ER demanosylation I, no gene assigned.
- H2O[endoplasmic reticulum] + GTP [endoplasmic reticulum] + KLMA_20284_M8 [endoplasmic reticulum] -> H+[endoplasmic reticulum] + GDP [endoplasmic reticulum] + phosphate [endoplasmic reticulum] + KLMA_20284_M8_COP_coated [endoplasmic reticulum]. KLMA_20284_M8_COPII_TransM_ERGL1B_sec_Sec12p_Sar1p_Sec23p_Sec24p_Bet1p_Bos1p_complex Pre budding complex forming for soluble proteins, no gene assigned.
- KLMA_20284_M8_COP_coated [endoplasmic reticulum] -> KLMA 20284 M8 COP coated [cytoplasm]. KLMA_20284_M8_COPII_common_ERGLA_Sec12p_Sar1p_Sec23p_Sec24p_Erv29p COPII formation, no gene assigned.
- H2O [cytoplasm] + GTP [cytoplasm] + KLMA 20284 M8 COP coated [cytoplasm] -> H+ [cytoplasm] + phosphate [cytoplasm] + GDP [cytoplasm] + KLMA 20284 M8[Golgi] [Golgi]. KLMA_20284_M8_COPII_common_ERGLA_Ypt1p_Uso1p_bug1p_Bet3p_Bet5p_Trs20p_Trs23p_Trs31p_Trs33p COPII fusion, no gene assigned.
- 14 H2O[endoplasmic reticulum] + 14 ATP [endoplasmic reticulum] + KLMA_20284_M9 [endoplasmic reticulum] -> 14 H+[endoplasmic reticulum] + 14 phosphate [endoplasmic reticulum] + 14 ADP [endoplasmic reticulum] + KLMA_20284_M9_misf [endoplasmic reticulum]. KLMA 20284 M9 ERAD misfold sec Kar2p complex, no gene assigned.
- Glucose(3)Mannose(9)GlucoseNAc(2)-PP-dolichol [endoplasmic reticulum] + KLMA_20319 [endoplasmic reticulum] -> dolichyl phosphate[endoplasmic reticulum] + KLMA_20319_G3M9 [endoplasmic reticulum]. KLMA_20319_ERNG_NG_OSTC_complex ER N-glycosylation, no gene assigned.
- H2O[endoplasmic reticulum] + KLMA_20319_G3M9 [endoplasmic reticulum] -> D-glucose[endoplasmic reticulum] + KLMA_20319_G2M9 [endoplasmic reticulum]. KLMA_20319_ERNG_FLI_NG_Cwh41p_complex ER Glycan trimming I, no gene assigned.
- H2O[endoplasmic reticulum] + KLMA_20319_G2M9 [endoplasmic reticulum] -> D-glucose[endoplasmic reticulum] + KLMA_20319_G1M9 [endoplasmic reticulum]. KLMA_20319_ERNG_FLII_NG_Rot2p_complex ER Glycan trimming II, no gene assigned.
- H2O[endoplasmic reticulum] + KLMA_20319_G1M9 [endoplasmic reticulum] -> D-glucose[endoplasmic reticulum] + KLMA_20319_M9 [endoplasmic reticulum]. KLMA_20319_ERNG_FLIII_NG_Rot2p_complex ER Glycan trimming III, no gene assigned.
- H2O[endoplasmic reticulum] + KLMA_20319_M9 [endoplasmic reticulum] -> D-mannose [endoplasmic reticulum] + KLMA_20319_M8 [endoplasmic reticulum]. KLMA_20319_ERNG_FLIV_NG_Mns1p_complex ER demanosylation I, no gene assigned.
- H2O[endoplasmic reticulum] + GTP [endoplasmic reticulum] + KLMA_20319_M8 [endoplasmic reticulum] -> H+[endoplasmic reticulum] + GDP [endoplasmic reticulum] + phosphate [endoplasmic reticulum] + KLMA_20319_M8_COP_coated [endoplasmic reticulum]. KLMA_20319_M8_COPII_TransM_ERGL1B_sec_Sec12p_Sar1p_Sec23p_Sec24p_Bet1p_Bos1p_complex Pre budding complex forming for soluble proteins, no gene assigned.
- KLMA_20319_M8_COP_coated [endoplasmic reticulum] -> KLMA 20319 M8 COP coated [cytoplasm]. KLMA_20319_M8_COPII_common_ERGLA_Sec12p_Sar1p_Sec23p_Sec24p_Erv29p COPII formation, no gene assigned.
- H2O [cytoplasm] + GTP [cytoplasm] + KLMA 20319 M8 COP coated [cytoplasm] -> H+ [cytoplasm] + phosphate [cytoplasm] + GDP [cytoplasm] + KLMA 20319 M8[Golgi] [Golgi]. KLMA_20319_M8_COPII_common_ERGLA_Ypt1p_Uso1p_bug1p_Bet3p_Bet5p_Trs20p_Trs23p_Trs31p_Trs33p COPII fusion, no gene assigned.
- 7 H2O[endoplasmic reticulum] + 7 ATP [endoplasmic reticulum] + KLMA_20319_M9 [endoplasmic reticulum] -> 7 H+[endoplasmic reticulum] + 7 phosphate [endoplasmic reticulum] + 7 ADP [endoplasmic reticulum] + KLMA_20319_M9_misf [endoplasmic reticulum]. KLMA 20319 M9 ERAD misfold sec Kar2p complex, no gene assigned.
- 2 Glucose(3)Mannose(9)GlucoseNAc(2)-PP-dolichol [endoplasmic reticulum] + KLMA_20366 [endoplasmic reticulum] -> 2 dolichyl phosphate[endoplasmic reticulum] + KLMA_20366_G3M9 [endoplasmic reticulum]. KLMA_20366_ERNG_NG_OSTC_complex ER N-glycosylation, no gene assigned.
- 2 H2O[endoplasmic reticulum] + KLMA_20366_G3M9 [endoplasmic reticulum] -> 2 D-glucose[endoplasmic reticulum] + KLMA_20366_G2M9 [endoplasmic reticulum]. KLMA_20366_ERNG_FLI_NG_Cwh41p_complex ER Glycan trimming I, no gene assigned.
- 2 H2O[endoplasmic reticulum] + KLMA_20366_G2M9 [endoplasmic reticulum] -> 2 D-glucose[endoplasmic reticulum] + KLMA_20366_G1M9 [endoplasmic reticulum]. KLMA_20366_ERNG_FLII_NG_Rot2p_complex ER Glycan trimming II, no gene assigned.
- 2 H2O[endoplasmic reticulum] + KLMA_20366_G1M9 [endoplasmic reticulum] -> 2 D-glucose[endoplasmic reticulum] + KLMA_20366_M9 [endoplasmic reticulum]. KLMA_20366_ERNG_FLIII_NG_Rot2p_complex ER Glycan trimming III, no gene assigned.
- 2 H2O[endoplasmic reticulum] + KLMA_20366_M9 [endoplasmic reticulum] -> 2 D-mannose [endoplasmic reticulum] + KLMA_20366_M8 [endoplasmic reticulum]. KLMA_20366_ERNG_FLIV_NG_Mns1p_complex ER demanosylation I, no gene assigned.
- H2O[endoplasmic reticulum] + GTP [endoplasmic reticulum] + KLMA_20366_M8 [endoplasmic reticulum] -> H+[endoplasmic reticulum] + GDP [endoplasmic reticulum] + phosphate [endoplasmic reticulum] + KLMA_20366_M8_COP_coated [endoplasmic reticulum]. KLMA_20366_M8_COPII_TransM_ERGL1B_sec_Sec12p_Sar1p_Sec23p_Sec24p_Bet1p_Bos1p_complex Pre budding complex forming for soluble proteins, no gene assigned.
- KLMA_20366_M8_COP_coated [endoplasmic reticulum] -> KLMA 20366 M8 COP coated [cytoplasm]. KLMA_20366_M8_COPII_common_ERGLA_Sec12p_Sar1p_Sec23p_Sec24p_Erv29p COPII formation, no gene assigned.
- H2O [cytoplasm] + GTP [cytoplasm] + KLMA 20366 M8 COP coated [cytoplasm] -> H+ [cytoplasm] + phosphate [cytoplasm] + GDP [cytoplasm] + KLMA 20366 M8[Golgi] [Golgi]. KLMA_20366_M8_COPII_common_ERGLA_Ypt1p_Uso1p_bug1p_Bet3p_Bet5p_Trs20p_Trs23p_Trs31p_Trs33p COPII fusion, no gene assigned.
- 13 H2O[endoplasmic reticulum] + 13 ATP [endoplasmic reticulum] + KLMA_20366_M9 [endoplasmic reticulum] -> 13 H+[endoplasmic reticulum] + 13 phosphate [endoplasmic reticulum] + 13 ADP [endoplasmic reticulum] + KLMA_20366_M9_misf [endoplasmic reticulum]. KLMA 20366 M9 ERAD misfold sec Kar2p complex, no gene assigned.
- Glucose(3)Mannose(9)GlucoseNAc(2)-PP-dolichol [endoplasmic reticulum] + KLMA_20402 [endoplasmic reticulum] -> dolichyl phosphate[endoplasmic reticulum] + KLMA_20402_G3M9 [endoplasmic reticulum]. KLMA_20402_ERNG_NG_OSTC_complex ER N-glycosylation, no gene assigned.
- H2O[endoplasmic reticulum] + KLMA_20402_G3M9 [endoplasmic reticulum] -> D-glucose[endoplasmic reticulum] + KLMA_20402_G2M9 [endoplasmic reticulum]. KLMA_20402_ERNG_FLI_NG_Cwh41p_complex ER Glycan trimming I, no gene assigned.
- H2O[endoplasmic reticulum] + KLMA_20402_G2M9 [endoplasmic reticulum] -> D-glucose[endoplasmic reticulum] + KLMA_20402_G1M9 [endoplasmic reticulum]. KLMA_20402_ERNG_FLII_NG_Rot2p_complex ER Glycan trimming II, no gene assigned.
- H2O[endoplasmic reticulum] + KLMA_20402_G1M9 [endoplasmic reticulum] -> D-glucose[endoplasmic reticulum] + KLMA_20402_M9 [endoplasmic reticulum]. KLMA_20402_ERNG_FLIII_NG_Rot2p_complex ER Glycan trimming III, no gene assigned.
- H2O[endoplasmic reticulum] + KLMA_20402_M9 [endoplasmic reticulum] -> D-mannose [endoplasmic reticulum] + KLMA_20402_M8 [endoplasmic reticulum]. KLMA_20402_ERNG_FLIV_NG_Mns1p_complex ER demanosylation I, no gene assigned.
- H2O[endoplasmic reticulum] + GTP [endoplasmic reticulum] + KLMA_20402_M8 [endoplasmic reticulum] -> H+[endoplasmic reticulum] + GDP [endoplasmic reticulum] + phosphate [endoplasmic reticulum] + KLMA_20402_M8_COP_coated [endoplasmic reticulum]. KLMA_20402_M8_COPII_TransM_ERGL1B_sec_Sec12p_Sar1p_Sec23p_Sec24p_Bet1p_Bos1p_complex Pre budding complex forming for soluble proteins, no gene assigned.
- KLMA_20402_M8_COP_coated [endoplasmic reticulum] -> KLMA 20402 M8 COP coated [cytoplasm]. KLMA_20402_M8_COPII_common_ERGLA_Sec12p_Sar1p_Sec23p_Sec24p_Erv29p COPII formation, no gene assigned.
- H2O [cytoplasm] + GTP [cytoplasm] + KLMA 20402 M8 COP coated [cytoplasm] -> H+ [cytoplasm] + phosphate [cytoplasm] + GDP [cytoplasm] + KLMA 20402 M8[Golgi] [Golgi]. KLMA_20402_M8_COPII_common_ERGLA_Ypt1p_Uso1p_bug1p_Bet3p_Bet5p_Trs20p_Trs23p_Trs31p_Trs33p COPII fusion, no gene assigned.
- 13 H2O[endoplasmic reticulum] + 13 ATP [endoplasmic reticulum] + KLMA_20402_M9 [endoplasmic reticulum] -> 13 H+[endoplasmic reticulum] + 13 phosphate [endoplasmic reticulum] + 13 ADP [endoplasmic reticulum] + KLMA_20402_M9_misf [endoplasmic reticulum]. KLMA 20402 M9 ERAD misfold sec Kar2p complex, no gene assigned.
- 2 Glucose(3)Mannose(9)GlucoseNAc(2)-PP-dolichol [endoplasmic reticulum] + KLMA_20405 [endoplasmic reticulum] -> 2 dolichyl phosphate[endoplasmic reticulum] + KLMA_20405_G3M9 [endoplasmic reticulum]. KLMA_20405_ERNG_NG_OSTC_complex ER N-glycosylation, no gene assigned.
- 2 H2O[endoplasmic reticulum] + KLMA_20405_G3M9 [endoplasmic reticulum] -> 2 D-glucose[endoplasmic reticulum] + KLMA_20405_G2M9 [endoplasmic reticulum]. KLMA_20405_ERNG_FLI_NG_Cwh41p_complex ER Glycan trimming I, no gene assigned.
- 2 H2O[endoplasmic reticulum] + KLMA_20405_G2M9 [endoplasmic reticulum] -> 2 D-glucose[endoplasmic reticulum] + KLMA_20405_G1M9 [endoplasmic reticulum]. KLMA_20405_ERNG_FLII_NG_Rot2p_complex ER Glycan trimming II, no gene assigned.
- 2 H2O[endoplasmic reticulum] + KLMA_20405_G1M9 [endoplasmic reticulum] -> 2 D-glucose[endoplasmic reticulum] + KLMA_20405_M9 [endoplasmic reticulum]. KLMA_20405_ERNG_FLIII_NG_Rot2p_complex ER Glycan trimming III, no gene assigned.
- 2 H2O[endoplasmic reticulum] + KLMA_20405_M9 [endoplasmic reticulum] -> 2 D-mannose [endoplasmic reticulum] + KLMA_20405_M8 [endoplasmic reticulum]. KLMA_20405_ERNG_FLIV_NG_Mns1p_complex ER demanosylation I, no gene assigned.
- H2O[endoplasmic reticulum] + GTP [endoplasmic reticulum] + KLMA_20405_M8 [endoplasmic reticulum] -> H+[endoplasmic reticulum] + GDP [endoplasmic reticulum] + phosphate [endoplasmic reticulum] + KLMA_20405_M8_COP_coated [endoplasmic reticulum]. KLMA_20405_M8_COPII_TransM_ERGL1B_sec_Sec12p_Sar1p_Sec23p_Sec24p_Bet1p_Bos1p_complex Pre budding complex forming for soluble proteins, no gene assigned.
- KLMA_20405_M8_COP_coated [endoplasmic reticulum] -> KLMA 20405 M8 COP coated [cytoplasm]. KLMA_20405_M8_COPII_common_ERGLA_Sec12p_Sar1p_Sec23p_Sec24p_Erv29p COPII formation, no gene assigned.
- H2O [cytoplasm] + GTP [cytoplasm] + KLMA 20405 M8 COP coated [cytoplasm] -> H+ [cytoplasm] + phosphate [cytoplasm] + GDP [cytoplasm] + KLMA 20405 M8[Golgi] [Golgi]. KLMA_20405_M8_COPII_common_ERGLA_Ypt1p_Uso1p_bug1p_Bet3p_Bet5p_Trs20p_Trs23p_Trs31p_Trs33p COPII fusion, no gene assigned.
- 11 H2O[endoplasmic reticulum] + 11 ATP [endoplasmic reticulum] + KLMA_20405_M9 [endoplasmic reticulum] -> 11 H+[endoplasmic reticulum] + 11 phosphate [endoplasmic reticulum] + 11 ADP [endoplasmic reticulum] + KLMA_20405_M9_misf [endoplasmic reticulum]. KLMA 20405 M9 ERAD misfold sec Kar2p complex, no gene assigned.
- Glucose(3)Mannose(9)GlucoseNAc(2)-PP-dolichol [endoplasmic reticulum] + KLMA_20423 [endoplasmic reticulum] -> dolichyl phosphate[endoplasmic reticulum] + KLMA_20423_G3M9 [endoplasmic reticulum]. KLMA_20423_ERNG_NG_OSTC_complex ER N-glycosylation, no gene assigned.
- H2O[endoplasmic reticulum] + KLMA_20423_G3M9 [endoplasmic reticulum] -> D-glucose[endoplasmic reticulum] + KLMA_20423_G2M9 [endoplasmic reticulum]. KLMA_20423_ERNG_FLI_NG_Cwh41p_complex ER Glycan trimming I, no gene assigned.
- H2O[endoplasmic reticulum] + KLMA_20423_G2M9 [endoplasmic reticulum] -> D-glucose[endoplasmic reticulum] + KLMA_20423_G1M9 [endoplasmic reticulum]. KLMA_20423_ERNG_FLII_NG_Rot2p_complex ER Glycan trimming II, no gene assigned.
- H2O[endoplasmic reticulum] + KLMA_20423_G1M9 [endoplasmic reticulum] -> D-glucose[endoplasmic reticulum] + KLMA_20423_M9 [endoplasmic reticulum]. KLMA_20423_ERNG_FLIII_NG_Rot2p_complex ER Glycan trimming III, no gene assigned.
- H2O[endoplasmic reticulum] + KLMA_20423_M9 [endoplasmic reticulum] -> D-mannose [endoplasmic reticulum] + KLMA_20423_M8 [endoplasmic reticulum]. KLMA_20423_ERNG_FLIV_NG_Mns1p_complex ER demanosylation I, no gene assigned.
- H2O[endoplasmic reticulum] + GTP [endoplasmic reticulum] + KLMA_20423_M8 [endoplasmic reticulum] -> H+[endoplasmic reticulum] + GDP [endoplasmic reticulum] + phosphate [endoplasmic reticulum] + KLMA_20423_M8_COP_coated [endoplasmic reticulum]. KLMA_20423_M8_COPII_TransM_ERGL1B_sec_Sec12p_Sar1p_Sec23p_Sec24p_Bet1p_Bos1p_complex Pre budding complex forming for soluble proteins, no gene assigned.
- KLMA_20423_M8_COP_coated [endoplasmic reticulum] -> KLMA 20423 M8 COP coated [cytoplasm]. KLMA_20423_M8_COPII_common_ERGLA_Sec12p_Sar1p_Sec23p_Sec24p_Erv29p COPII formation, no gene assigned.
- H2O [cytoplasm] + GTP [cytoplasm] + KLMA 20423 M8 COP coated [cytoplasm] -> H+ [cytoplasm] + phosphate [cytoplasm] + GDP [cytoplasm] + KLMA 20423 M8[Golgi] [Golgi]. KLMA_20423_M8_COPII_common_ERGLA_Ypt1p_Uso1p_bug1p_Bet3p_Bet5p_Trs20p_Trs23p_Trs31p_Trs33p COPII fusion, no gene assigned.
- 12 H2O[endoplasmic reticulum] + 12 ATP [endoplasmic reticulum] + KLMA_20423_M9 [endoplasmic reticulum] -> 12 H+[endoplasmic reticulum] + 12 phosphate [endoplasmic reticulum] + 12 ADP [endoplasmic reticulum] + KLMA_20423_M9_misf [endoplasmic reticulum]. KLMA 20423 M9 ERAD misfold sec Kar2p complex, no gene assigned.
- 3 Glucose(3)Mannose(9)GlucoseNAc(2)-PP-dolichol [endoplasmic reticulum] + KLMA_20468_OG_M1 [endoplasmic reticulum] -> 3 dolichyl phosphate[endoplasmic reticulum] + KLMA_20468_OG_M1_G3M9 [endoplasmic reticulum]. KLMA_20468_OG_M1_ERNG_NG_OSTC_complex ER N-glycosylation, no gene assigned.
- 3 H2O[endoplasmic reticulum] + KLMA_20468_OG_M1_G3M9 [endoplasmic reticulum] -> 3 D-glucose[endoplasmic reticulum] + KLMA_20468_OG_M1_G2M9 [endoplasmic reticulum]. KLMA_20468_OG_M1_ERNG_FLI_NG_Cwh41p_complex ER Glycan trimming I, no gene assigned.
- 3 H2O[endoplasmic reticulum] + KLMA_20468_OG_M1_G2M9 [endoplasmic reticulum] -> 3 D-glucose[endoplasmic reticulum] + KLMA_20468_OG_M1_G1M9 [endoplasmic reticulum]. KLMA_20468_OG_M1_ERNG_FLII_NG_Rot2p_complex ER Glycan trimming II, no gene assigned.
- 3 H2O[endoplasmic reticulum] + KLMA_20468_OG_M1_G1M9 [endoplasmic reticulum] -> 3 D-glucose[endoplasmic reticulum] + KLMA_20468_OG_M1_M9 [endoplasmic reticulum]. KLMA_20468_OG_M1_ERNG_FLIII_NG_Rot2p_complex ER Glycan trimming III, no gene assigned.
- 3 H2O[endoplasmic reticulum] + KLMA_20468_OG_M1_M9 [endoplasmic reticulum] -> 3 D-mannose [endoplasmic reticulum] + KLMA_20468_OG_M1_M8 [endoplasmic reticulum]. KLMA_20468_OG_M1_ERNG_FLIV_NG_Mns1p_complex ER demanosylation I, no gene assigned.
- H2O[endoplasmic reticulum] + GTP [endoplasmic reticulum] + KLMA_20468_OG_M1_M8 [endoplasmic reticulum] -> H+[endoplasmic reticulum] + GDP [endoplasmic reticulum] + phosphate [endoplasmic reticulum] + KLMA_20468_OG_M1_M8_COP_coated [endoplasmic reticulum]. KLMA_20468_OG_M1_M8_s_COPII_normal_ERGL1A_sec_Sec12p_Sar1p_Sec23p_Sec24p_Erv29p_Bet1p_Bos1p_complex Pre budding complex forming for soluble proteins, no gene assigned.
- KLMA_20468_OG_M1_M8_COP_coated [endoplasmic reticulum] -> KLMA 20468 OG M1 M8 COP coated [cytoplasm]. KLMA_20468_OG_M1_M8_COPII_common_ERGLA_Sec12p_Sar1p_Sec23p_Sec24p_Erv29p COPII formation, no gene assigned.
- H2O [cytoplasm] + GTP [cytoplasm] + KLMA 20468 OG M1 M8 COP coated [cytoplasm] -> H+ [cytoplasm] + phosphate [cytoplasm] + GDP [cytoplasm] + KLMA 20468 OG M1 M8[Golgi] [Golgi]. KLMA_20468_OG_M1_M8_COPII_common_ERGLA_Ypt1p_Uso1p_bug1p_Bet3p_Bet5p_Trs20p_Trs23p_Trs31p_Trs33p COPII fusion, no gene assigned.
- 7 H2O[endoplasmic reticulum] + 7 ATP [endoplasmic reticulum] + KLMA_20468_OG_M1_M9 [endoplasmic reticulum] -> 7 H+[endoplasmic reticulum] + 7 phosphate [endoplasmic reticulum] + 7 ADP [endoplasmic reticulum] + KLMA_20468_OG_M1_M9_misf [endoplasmic reticulum]. KLMA 20468 OG M1 M9 ERAD misfold sec Kar2p complex, no gene assigned.
- 7 Glucose(3)Mannose(9)GlucoseNAc(2)-PP-dolichol [endoplasmic reticulum] + KLMA_20471_OG_M1 [endoplasmic reticulum] -> 7 dolichyl phosphate[endoplasmic reticulum] + KLMA_20471_OG_M1_G3M9 [endoplasmic reticulum]. KLMA_20471_OG_M1_ERNG_NG_OSTC_complex ER N-glycosylation, no gene assigned.
- 7 H2O[endoplasmic reticulum] + KLMA_20471_OG_M1_G3M9 [endoplasmic reticulum] -> 7 D-glucose[endoplasmic reticulum] + KLMA_20471_OG_M1_G2M9 [endoplasmic reticulum]. KLMA_20471_OG_M1_ERNG_FLI_NG_Cwh41p_complex ER Glycan trimming I, no gene assigned.
- 7 H2O[endoplasmic reticulum] + KLMA_20471_OG_M1_G2M9 [endoplasmic reticulum] -> 7 D-glucose[endoplasmic reticulum] + KLMA_20471_OG_M1_G1M9 [endoplasmic reticulum]. KLMA_20471_OG_M1_ERNG_FLII_NG_Rot2p_complex ER Glycan trimming II, no gene assigned.
- 7 H2O[endoplasmic reticulum] + KLMA_20471_OG_M1_G1M9 [endoplasmic reticulum] -> 7 D-glucose[endoplasmic reticulum] + KLMA_20471_OG_M1_M9 [endoplasmic reticulum]. KLMA_20471_OG_M1_ERNG_FLIII_NG_Rot2p_complex ER Glycan trimming III, no gene assigned.
- 7 H2O[endoplasmic reticulum] + KLMA_20471_OG_M1_M9 [endoplasmic reticulum] -> 7 D-mannose [endoplasmic reticulum] + KLMA_20471_OG_M1_M8 [endoplasmic reticulum]. KLMA_20471_OG_M1_ERNG_FLIV_NG_Mns1p_complex ER demanosylation I, no gene assigned.
- H2O[endoplasmic reticulum] + GTP [endoplasmic reticulum] + KLMA_20471_OG_M1_M8 [endoplasmic reticulum] -> H+[endoplasmic reticulum] + GDP [endoplasmic reticulum] + phosphate [endoplasmic reticulum] + KLMA_20471_OG_M1_M8_COP_coated [endoplasmic reticulum]. KLMA_20471_OG_M1_M8_COPII_TransM_ERGL1B_sec_Sec12p_Sar1p_Sec23p_Sec24p_Bet1p_Bos1p_complex Pre budding complex forming for soluble proteins, no gene assigned.
- KLMA_20471_OG_M1_M8_COP_coated [endoplasmic reticulum] -> KLMA 20471 OG M1 M8 COP coated [cytoplasm]. KLMA_20471_OG_M1_M8_COPII_common_ERGLA_Sec12p_Sar1p_Sec23p_Sec24p_Erv29p COPII formation, no gene assigned.
- H2O [cytoplasm] + GTP [cytoplasm] + KLMA 20471 OG M1 M8 COP coated [cytoplasm] -> H+ [cytoplasm] + phosphate [cytoplasm] + GDP [cytoplasm] + KLMA 20471 OG M1 M8[Golgi] [Golgi]. KLMA_20471_OG_M1_M8_COPII_common_ERGLA_Ypt1p_Uso1p_bug1p_Bet3p_Bet5p_Trs20p_Trs23p_Trs31p_Trs33p COPII fusion, no gene assigned.
- 26 H2O[endoplasmic reticulum] + 26 ATP [endoplasmic reticulum] + KLMA_20471_OG_M1_M9 [endoplasmic reticulum] -> 26 H+[endoplasmic reticulum] + 26 phosphate [endoplasmic reticulum] + 26 ADP [endoplasmic reticulum] + KLMA_20471_OG_M1_M9_misf [endoplasmic reticulum]. KLMA 20471 OG M1 M9 ERAD misfold sec Kar2p complex, no gene assigned.
- Glucose(3)Mannose(9)GlucoseNAc(2)-PP-dolichol [endoplasmic reticulum] + KLMA_20485 [endoplasmic reticulum] -> dolichyl phosphate[endoplasmic reticulum] + KLMA_20485_G3M9 [endoplasmic reticulum]. KLMA_20485_ERNG_NG_OSTC_complex ER N-glycosylation, no gene assigned.
- H2O[endoplasmic reticulum] + KLMA_20485_G3M9 [endoplasmic reticulum] -> D-glucose[endoplasmic reticulum] + KLMA_20485_G2M9 [endoplasmic reticulum]. KLMA_20485_ERNG_FLI_NG_Cwh41p_complex ER Glycan trimming I, no gene assigned.
- H2O[endoplasmic reticulum] + KLMA_20485_G2M9 [endoplasmic reticulum] -> D-glucose[endoplasmic reticulum] + KLMA_20485_G1M9 [endoplasmic reticulum]. KLMA_20485_ERNG_FLII_NG_Rot2p_complex ER Glycan trimming II, no gene assigned.
- H2O[endoplasmic reticulum] + KLMA_20485_G1M9 [endoplasmic reticulum] -> D-glucose[endoplasmic reticulum] + KLMA_20485_M9 [endoplasmic reticulum]. KLMA_20485_ERNG_FLIII_NG_Rot2p_complex ER Glycan trimming III, no gene assigned.
- H2O[endoplasmic reticulum] + KLMA_20485_M9 [endoplasmic reticulum] -> D-mannose [endoplasmic reticulum] + KLMA_20485_M8 [endoplasmic reticulum]. KLMA_20485_ERNG_FLIV_NG_Mns1p_complex ER demanosylation I, no gene assigned.
- H2O[endoplasmic reticulum] + GTP [endoplasmic reticulum] + KLMA_20485_M8 [endoplasmic reticulum] -> H+[endoplasmic reticulum] + GDP [endoplasmic reticulum] + phosphate [endoplasmic reticulum] + KLMA_20485_M8_COP_coated [endoplasmic reticulum]. KLMA_20485_M8_s_COPII_normal_ERGL1A_sec_Sec12p_Sar1p_Sec23p_Sec24p_Erv29p_Bet1p_Bos1p_complex Pre budding complex forming for soluble proteins, no gene assigned.
- KLMA_20485_M8_COP_coated [endoplasmic reticulum] -> KLMA 20485 M8 COP coated [cytoplasm]. KLMA_20485_M8_COPII_common_ERGLA_Sec12p_Sar1p_Sec23p_Sec24p_Erv29p COPII formation, no gene assigned.
- H2O [cytoplasm] + GTP [cytoplasm] + KLMA 20485 M8 COP coated [cytoplasm] -> H+ [cytoplasm] + phosphate [cytoplasm] + GDP [cytoplasm] + KLMA 20485 M8[Golgi] [Golgi]. KLMA_20485_M8_COPII_common_ERGLA_Ypt1p_Uso1p_bug1p_Bet3p_Bet5p_Trs20p_Trs23p_Trs31p_Trs33p COPII fusion, no gene assigned.
- 7 H2O[endoplasmic reticulum] + 7 ATP [endoplasmic reticulum] + KLMA_20485_M9 [endoplasmic reticulum] -> 7 H+[endoplasmic reticulum] + 7 phosphate [endoplasmic reticulum] + 7 ADP [endoplasmic reticulum] + KLMA_20485_M9_misf [endoplasmic reticulum]. KLMA 20485 M9 ERAD misfold sec Kar2p complex, no gene assigned.
- 140 H2O[endoplasmic reticulum] + 140 ATP [endoplasmic reticulum] + KLMA_10216_OG_M1_misf2 [endoplasmic reticulum] -> 140 H+[endoplasmic reticulum] + 140 phosphate [endoplasmic reticulum] + 140 ADP [endoplasmic reticulum] + KLMA_10216_OG_M1_misfolding_acc [endoplasmic reticulum]. KLMA 10216 OG M1 cycle accumulation sec acc kar2p complex, no gene assigned.
- H2O[endoplasmic reticulum] + GTP [endoplasmic reticulum] + KLMA_10216_OG_M1 [endoplasmic reticulum] -> H+[endoplasmic reticulum] + GDP [endoplasmic reticulum] + phosphate [endoplasmic reticulum] + KLMA_10216_OG_M1_COP_coated [endoplasmic reticulum]. KLMA_10216_OG_M1_s_COPII_normal_ERGL1A_sec_Sec12p_Sar1p_Sec23p_Sec24p_Erv29p_Bet1p_Bos1p_complex Pre budding complex forming for soluble proteins, no gene assigned.
- KLMA_10216_OG_M1_COP_coated [endoplasmic reticulum] -> KLMA 10216 OG M1 COP coated [cytoplasm]. KLMA_10216_OG_M1_COPII_common_ERGLA_Sec12p_Sar1p_Sec23p_Sec24p_Erv29p COPII formation, no gene assigned.
- H2O [cytoplasm] + GTP [cytoplasm] + KLMA 10216 OG M1 COP coated [cytoplasm] -> H+ [cytoplasm] + phosphate [cytoplasm] + GDP [cytoplasm] + KLMA 10216 OG M1[Golgi] [Golgi]. KLMA_10216_OG_M1_COPII_common_ERGLA_Ypt1p_Uso1p_bug1p_Bet3p_Bet5p_Trs20p_Trs23p_Trs31p_Trs33p COPII fusion, no gene assigned.
- 4 H2O[endoplasmic reticulum] + KLMA_10231_OG_M1_M9_misf_G1 [endoplasmic reticulum] -> 4 D-mannose [endoplasmic reticulum] + KLMA_10231_OG_M1_M9_misf_G2 [endoplasmic reticulum]. KLMA_10231_OG_M1_M9_ER demanosylation_s_ERAD3A_sec_Mns1p_complex, no gene assigned.
- 4 H2O[endoplasmic reticulum] + KLMA_10231_OG_M1_M9_misf_G2 [endoplasmic reticulum] -> 4 D-mannose [endoplasmic reticulum] + KLMA_10231_OG_M1_M9_misf_G3 [endoplasmic reticulum]. KLMA_10231_OG_M1_M9_ERNG_FL_NG_Htm1p_Pdi1P complex ER demanosylation, no gene assigned.
- 150 H2O[endoplasmic reticulum] + 150 ATP [endoplasmic reticulum] + KLMA_10231_OG_M1_M9_misf2 [endoplasmic reticulum] -> 150 H+[endoplasmic reticulum] + 150 phosphate [endoplasmic reticulum] + 150 ADP [endoplasmic reticulum] + KLMA_10231_OG_M1_M9_misfolding_acc [endoplasmic reticulum]. KLMA 10231 OG M1 M9 cycle accumulation sec acc kar2p complex, no gene assigned.
- H2O[endoplasmic reticulum] + KLMA_10234_M9_misf_G1 [endoplasmic reticulum] -> D-mannose [endoplasmic reticulum] + KLMA_10234_M9_misf_G2 [endoplasmic reticulum]. KLMA_10234_M9_ER demanosylation_s_ERAD3A_sec_Mns1p_complex, no gene assigned.
- H2O[endoplasmic reticulum] + KLMA_10234_M9_misf_G2 [endoplasmic reticulum] -> D-mannose [endoplasmic reticulum] + KLMA_10234_M9_misf_G3 [endoplasmic reticulum]. KLMA_10234_M9_ERNG_FL_NG_Htm1p_Pdi1P complex ER demanosylation, no gene assigned.
- 110 H2O[endoplasmic reticulum] + 110 ATP [endoplasmic reticulum] + KLMA_10234_M9_misf2 [endoplasmic reticulum] -> 110 H+[endoplasmic reticulum] + 110 phosphate [endoplasmic reticulum] + 110 ADP [endoplasmic reticulum] + KLMA_10234_M9_misfolding_acc [endoplasmic reticulum]. KLMA 10234 M9 cycle accumulation sec acc kar2p complex, no gene assigned.
- 12 H2O[endoplasmic reticulum] + 12 ATP [endoplasmic reticulum] + KLMA_10244 [endoplasmic reticulum] -> 12 H+[endoplasmic reticulum] + 12 phosphate [endoplasmic reticulum] + 12 ADP [endoplasmic reticulum] + KLMA_10244_misf [endoplasmic reticulum]. KLMA 10244 ERAD misfold sec Kar2p complex, no gene assigned.
- 120 H2O[endoplasmic reticulum] + 120 ATP [endoplasmic reticulum] + KLMA_10244_misf2 [endoplasmic reticulum] -> 120 H+[endoplasmic reticulum] + 120 phosphate [endoplasmic reticulum] + 120 ADP [endoplasmic reticulum] + KLMA_10244_misfolding_acc [endoplasmic reticulum]. KLMA 10244 cycle accumulation sec acc kar2p complex, no gene assigned.
- H2O[endoplasmic reticulum] + GTP [endoplasmic reticulum] + KLMA_10244 [endoplasmic reticulum] -> H+[endoplasmic reticulum] + GDP [endoplasmic reticulum] + phosphate [endoplasmic reticulum] + KLMA_10244_COP_coated [endoplasmic reticulum]. KLMA_10244_COPII_TransM_ERGL1B_sec_Sec12p_Sar1p_Sec23p_Sec24p_Bet1p_Bos1p_complex Pre budding complex forming for soluble proteins, no gene assigned.
- KLMA_10244_COP_coated [endoplasmic reticulum] -> KLMA 10244 COP coated [cytoplasm]. KLMA_10244_COPII_common_ERGLA_Sec12p_Sar1p_Sec23p_Sec24p_Erv29p COPII formation, no gene assigned.
- H2O [cytoplasm] + GTP [cytoplasm] + KLMA 10244 COP coated [cytoplasm] -> H+ [cytoplasm] + phosphate [cytoplasm] + GDP [cytoplasm] + KLMA_10244[Golgi] [Golgi]. KLMA_10244_COPII_common_ERGLA_Ypt1p_Uso1p_bug1p_Bet3p_Bet5p_Trs20p_Trs23p_Trs31p_Trs33p COPII fusion, no gene assigned.
- 2 H2O[endoplasmic reticulum] + KLMA_10257_M9_misf_G1 [endoplasmic reticulum] -> 2 D-mannose [endoplasmic reticulum] + KLMA_10257_M9_misf_G2 [endoplasmic reticulum]. KLMA_10257_M9_ER demanosylation_s_ERAD3A_sec_Mns1p_complex, no gene assigned.
- 2 H2O[endoplasmic reticulum] + KLMA_10257_M9_misf_G2 [endoplasmic reticulum] -> 2 D-mannose [endoplasmic reticulum] + KLMA_10257_M9_misf_G3 [endoplasmic reticulum]. KLMA_10257_M9_ERNG_FL_NG_Htm1p_Pdi1P complex ER demanosylation, no gene assigned.
- 130 H2O[endoplasmic reticulum] + 130 ATP [endoplasmic reticulum] + KLMA_10257_M9_misf2 [endoplasmic reticulum] -> 130 H+[endoplasmic reticulum] + 130 phosphate [endoplasmic reticulum] + 130 ADP [endoplasmic reticulum] + KLMA_10257_M9_misfolding_acc [endoplasmic reticulum]. KLMA 10257 M9 cycle accumulation sec acc kar2p complex, no gene assigned.
- H2O[endoplasmic reticulum] + KLMA_10260_GPI_G2 [endoplasmic reticulum] -> oleate [endoplasmic reticulum] + KLMA_10260_GPI_G3 [endoplasmic reticulum]. KLMA_10260_GPI_removal of the unsaturated acyl chain at the sn-2 position of diacylglycerol to form lyso-GPI_Per1p, no gene assigned.
- hexacosanoyl-CoA [endoplasmic reticulum] + KLMA_10260_GPI_G3 [endoplasmic reticulum] -> H+[endoplasmic reticulum] + coenzyme A[endoplasmic reticulum] + KLMA_10260_GPI_G4 [endoplasmic reticulum]. KLMA_10260_GPI_C26 saturated acyl chain is transferred to the sn-2 position_Gup1p, no gene assigned.
- ceramide-3(C26) [endoplasmic reticulum] + KLMA_10260_GPI_G4 [endoplasmic reticulum] -> 1,2-diacyl-sn-glycerol[endoplasmic reticulum] + KLMA_10260_GPI_G5 [endoplasmic reticulum]. KLMA_10260_GPI_the lipid moiety is further changed to ceramide consisting of PHS with a hydroxy-C26 fatty acid_Cwh43p_Gpi7p_Mcd4p_complex, no gene assigned.
- H2O[endoplasmic reticulum] + KLMA_10260_GPI_G5 [endoplasmic reticulum] -> O-phosphoethanolamine [endoplasmic reticulum] + KLMA_10260_GPI_G6 [endoplasmic reticulum]. KLMA_10260_GPI_removes a PEtN on the second mannose_Ted1p, no gene assigned.
- O-phosphoethanolamine [endoplasmic reticulum] -> O-phosphoethanolamine [cytoplasm]. O-phosphoethanolamine transporting out er, no gene assigned.
- 1,2-diacyl-sn-glycerol[endoplasmic reticulum] -> 1,2-diacyl-sn-glycerol [lipid particle]. DAG(16:0,26:0) transport, no gene assigned.
- 1,2-diacyl-sn-glycerol [cytoplasm] <-> 1,2-diacyl-sn-glycerol[endoplasmic reticulum]. transport 1,2-diacyl-sn-glycerol[c]to[er], no gene assigned.
- 1,2-diacyl-sn-glycerol[endoplasmic reticulum] <-> 1,2-diacyl-sn-glycerol [endoplasmic reticulum membrane]. transport 1,2-diacyl-sn-glycerol[er]to[erm], no gene assigned.
- 14 H2O[endoplasmic reticulum] + KLMA_10260_GPI_G6_M9_misf_G1 [endoplasmic reticulum] -> 14 D-mannose [endoplasmic reticulum] + KLMA_10260_GPI_G6_M9_misf_G2 [endoplasmic reticulum]. KLMA_10260_GPI_G6_M9_ER demanosylation_s_ERAD3A_sec_Mns1p_complex, no gene assigned.
- 14 H2O[endoplasmic reticulum] + KLMA_10260_GPI_G6_M9_misf_G2 [endoplasmic reticulum] -> 14 D-mannose [endoplasmic reticulum] + KLMA_10260_GPI_G6_M9_misf_G3 [endoplasmic reticulum]. KLMA_10260_GPI_G6_M9_ERNG_FL_NG_Htm1p_Pdi1P complex ER demanosylation, no gene assigned.
- H2O[endoplasmic reticulum] + KLMA_10260_GPI_G6_M9_misf_G3 [endoplasmic reticulum] -> 6-O-2-O-alpha-D-mannosyl-(1-2)-{alpha-D-mannosyl-2-O-((2-aminoethyl)phosphoryl)-(1-2)-alpha-D-mannosyl-(1-6)-2-O-((2-aminoethyl)phosphoryl)-alpha-D-mannosyl-(1-4)-alpha-D-glucosaminyl}-O-inositol-P-ceramide C (C26) [endoplasmic reticulum] + KLMA_10260_GPI_G6_M9_misf_G4 [endoplasmic reticulum]. KLMA 10260 GPI G6 M9 GPImisfoldII, no gene assigned.
- 6-O-2-O-alpha-D-mannosyl-(1-2)-{alpha-D-mannosyl-2-O-((2-aminoethyl)phosphoryl)-(1-2)-alpha-D-mannosyl-(1-6)-2-O-((2-aminoethyl)phosphoryl)-alpha-D-mannosyl-(1-4)-alpha-D-glucosaminyl}-O-inositol-P-ceramide C (C26) [endoplasmic reticulum] + KLMA_10689 [endoplasmic reticulum] -> H2O[endoplasmic reticulum] + KLMA_10689_GPI_G6 [endoplasmic reticulum]. KLMA_10689_GPI_GPI transfer using sugar and lipid dispatched from misfolded GPI protein_GPIR_complex, no gene assigned.
- 160 H2O[endoplasmic reticulum] + 160 ATP [endoplasmic reticulum] + KLMA_10260_GPI_G6_M9_misf2 [endoplasmic reticulum] -> 160 H+[endoplasmic reticulum] + 160 phosphate [endoplasmic reticulum] + 160 ADP [endoplasmic reticulum] + KLMA_10260_GPI_G6_M9_misfolding_acc [endoplasmic reticulum]. KLMA 10260 GPI G6 M9 cycle accumulation sec acc kar2p complex, no gene assigned.
- 6 H2O[endoplasmic reticulum] + KLMA_10289_OG_M1_M9_misf_G1 [endoplasmic reticulum] -> 6 D-mannose [endoplasmic reticulum] + KLMA_10289_OG_M1_M9_misf_G2 [endoplasmic reticulum]. KLMA_10289_OG_M1_M9_ER demanosylation_s_ERAD3A_sec_Mns1p_complex, no gene assigned.
- 6 H2O[endoplasmic reticulum] + KLMA_10289_OG_M1_M9_misf_G2 [endoplasmic reticulum] -> 6 D-mannose [endoplasmic reticulum] + KLMA_10289_OG_M1_M9_misf_G3 [endoplasmic reticulum]. KLMA_10289_OG_M1_M9_ERNG_FL_NG_Htm1p_Pdi1P complex ER demanosylation, no gene assigned.
- 130 H2O[endoplasmic reticulum] + 130 ATP [endoplasmic reticulum] + KLMA_10289_OG_M1_M9_misf2 [endoplasmic reticulum] -> 130 H+[endoplasmic reticulum] + 130 phosphate [endoplasmic reticulum] + 130 ADP [endoplasmic reticulum] + KLMA_10289_OG_M1_M9_misfolding_acc [endoplasmic reticulum]. KLMA 10289 OG M1 M9 cycle accumulation sec acc kar2p complex, no gene assigned.
- 2 H2O[endoplasmic reticulum] + KLMA_10295_M9_misf_G1 [endoplasmic reticulum] -> 2 D-mannose [endoplasmic reticulum] + KLMA_10295_M9_misf_G2 [endoplasmic reticulum]. KLMA_10295_M9_ER demanosylation_s_ERAD3A_sec_Mns1p_complex, no gene assigned.
- 2 H2O[endoplasmic reticulum] + KLMA_10295_M9_misf_G2 [endoplasmic reticulum] -> 2 D-mannose [endoplasmic reticulum] + KLMA_10295_M9_misf_G3 [endoplasmic reticulum]. KLMA_10295_M9_ERNG_FL_NG_Htm1p_Pdi1P complex ER demanosylation, no gene assigned.
- 120 H2O[endoplasmic reticulum] + 120 ATP [endoplasmic reticulum] + KLMA_10295_M9_misf2 [endoplasmic reticulum] -> 120 H+[endoplasmic reticulum] + 120 phosphate [endoplasmic reticulum] + 120 ADP [endoplasmic reticulum] + KLMA_10295_M9_misfolding_acc [endoplasmic reticulum]. KLMA 10295 M9 cycle accumulation sec acc kar2p complex, no gene assigned.
- H2O[endoplasmic reticulum] + KLMA_10298_OG_M1_M9_misf_G1 [endoplasmic reticulum] -> D-mannose [endoplasmic reticulum] + KLMA_10298_OG_M1_M9_misf_G2 [endoplasmic reticulum]. KLMA_10298_OG_M1_M9_ER demanosylation_s_ERAD3A_sec_Mns1p_complex, no gene assigned.
- H2O[endoplasmic reticulum] + KLMA_10298_OG_M1_M9_misf_G2 [endoplasmic reticulum] -> D-mannose [endoplasmic reticulum] + KLMA_10298_OG_M1_M9_misf_G3 [endoplasmic reticulum]. KLMA_10298_OG_M1_M9_ERNG_FL_NG_Htm1p_Pdi1P complex ER demanosylation, no gene assigned.
- 130 H2O[endoplasmic reticulum] + 130 ATP [endoplasmic reticulum] + KLMA_10298_OG_M1_M9_misf2 [endoplasmic reticulum] -> 130 H+[endoplasmic reticulum] + 130 phosphate [endoplasmic reticulum] + 130 ADP [endoplasmic reticulum] + KLMA_10298_OG_M1_M9_misfolding_acc [endoplasmic reticulum]. KLMA 10298 OG M1 M9 cycle accumulation sec acc kar2p complex, no gene assigned.
- H2O[endoplasmic reticulum] + KLMA_10311_OG_M1_M9_misf_G1 [endoplasmic reticulum] -> D-mannose [endoplasmic reticulum] + KLMA_10311_OG_M1_M9_misf_G2 [endoplasmic reticulum]. KLMA_10311_OG_M1_M9_ER demanosylation_s_ERAD3A_sec_Mns1p_complex, no gene assigned.
- H2O[endoplasmic reticulum] + KLMA_10311_OG_M1_M9_misf_G2 [endoplasmic reticulum] -> D-mannose [endoplasmic reticulum] + KLMA_10311_OG_M1_M9_misf_G3 [endoplasmic reticulum]. KLMA_10311_OG_M1_M9_ERNG_FL_NG_Htm1p_Pdi1P complex ER demanosylation, no gene assigned.
- 130 H2O[endoplasmic reticulum] + 130 ATP [endoplasmic reticulum] + KLMA_10311_OG_M1_M9_misf2 [endoplasmic reticulum] -> 130 H+[endoplasmic reticulum] + 130 phosphate [endoplasmic reticulum] + 130 ADP [endoplasmic reticulum] + KLMA_10311_OG_M1_M9_misfolding_acc [endoplasmic reticulum]. KLMA 10311 OG M1 M9 cycle accumulation sec acc kar2p complex, no gene assigned.
- 10 H2O[endoplasmic reticulum] + 10 ATP [endoplasmic reticulum] + KLMA_10342 [endoplasmic reticulum] -> 10 H+[endoplasmic reticulum] + 10 phosphate [endoplasmic reticulum] + 10 ADP [endoplasmic reticulum] + KLMA_10342_misf [endoplasmic reticulum]. KLMA 10342 ERAD misfold sec Kar2p complex, no gene assigned.
- 100 H2O[endoplasmic reticulum] + 100 ATP [endoplasmic reticulum] + KLMA_10342_misf2 [endoplasmic reticulum] -> 100 H+[endoplasmic reticulum] + 100 phosphate [endoplasmic reticulum] + 100 ADP [endoplasmic reticulum] + KLMA_10342_misfolding_acc [endoplasmic reticulum]. KLMA 10342 cycle accumulation sec acc kar2p complex, no gene assigned.
- H2O[endoplasmic reticulum] + GTP [endoplasmic reticulum] + KLMA_10342 [endoplasmic reticulum] -> H+[endoplasmic reticulum] + GDP [endoplasmic reticulum] + phosphate [endoplasmic reticulum] + KLMA_10342_COP_coated [endoplasmic reticulum]. KLMA_10342_COPII_TransM_ERGL1B_sec_Sec12p_Sar1p_Sec23p_Sec24p_Bet1p_Bos1p_complex Pre budding complex forming for soluble proteins, no gene assigned.
- KLMA_10342_COP_coated [endoplasmic reticulum] -> KLMA 10342 COP coated [cytoplasm]. KLMA_10342_COPII_common_ERGLA_Sec12p_Sar1p_Sec23p_Sec24p_Erv29p COPII formation, no gene assigned.
- H2O [cytoplasm] + GTP [cytoplasm] + KLMA 10342 COP coated [cytoplasm] -> H+ [cytoplasm] + phosphate [cytoplasm] + GDP [cytoplasm] + KLMA_10342[Golgi] [Golgi]. KLMA_10342_COPII_common_ERGLA_Ypt1p_Uso1p_bug1p_Bet3p_Bet5p_Trs20p_Trs23p_Trs31p_Trs33p COPII fusion, no gene assigned.
- 3 H2O[endoplasmic reticulum] + KLMA_10350_M9_misf_G1 [endoplasmic reticulum] -> 3 D-mannose [endoplasmic reticulum] + KLMA_10350_M9_misf_G2 [endoplasmic reticulum]. KLMA_10350_M9_ER demanosylation_s_ERAD3A_sec_Mns1p_complex, no gene assigned.
- 3 H2O[endoplasmic reticulum] + KLMA_10350_M9_misf_G2 [endoplasmic reticulum] -> 3 D-mannose [endoplasmic reticulum] + KLMA_10350_M9_misf_G3 [endoplasmic reticulum]. KLMA_10350_M9_ERNG_FL_NG_Htm1p_Pdi1P complex ER demanosylation, no gene assigned.
- 110 H2O[endoplasmic reticulum] + 110 ATP [endoplasmic reticulum] + KLMA_10350_M9_misf2 [endoplasmic reticulum] -> 110 H+[endoplasmic reticulum] + 110 phosphate [endoplasmic reticulum] + 110 ADP [endoplasmic reticulum] + KLMA_10350_M9_misfolding_acc [endoplasmic reticulum]. KLMA 10350 M9 cycle accumulation sec acc kar2p complex, no gene assigned.
- 4 H2O[endoplasmic reticulum] + 4 ATP [endoplasmic reticulum] + KLMA_10353 [endoplasmic reticulum] -> 4 H+[endoplasmic reticulum] + 4 phosphate [endoplasmic reticulum] + 4 ADP [endoplasmic reticulum] + KLMA_10353_misf [endoplasmic reticulum]. KLMA 10353 ERAD misfold sec Kar2p complex, no gene assigned.
- 40 H2O[endoplasmic reticulum] + 40 ATP [endoplasmic reticulum] + KLMA_10353_misf2 [endoplasmic reticulum] -> 40 H+[endoplasmic reticulum] + 40 phosphate [endoplasmic reticulum] + 40 ADP [endoplasmic reticulum] + KLMA_10353_misfolding_acc [endoplasmic reticulum]. KLMA 10353 cycle accumulation sec acc kar2p complex, no gene assigned.

Subsystem: Transport